AGORA 1.03 Methyloversatilis universalis Fam50001: Biotin metabolism
Organism: Methyloversatilis universalis Fam50001
6 reactions and 7 genes.

1. 8-amino-7-oxononanoate synthase (AOXSr), EC 2.3.1.47
   L-alanine + H+ + Pimeloyl-CoA <=> 8-Amino-7-oxononanoate + CO2 + CoA  (cytosol)
   Genes: g.216519.CDS.3773

2. adenosylmethionine-8-amino-7-oxononanoate transaminase (AMAOTr), EC 2.6.1.62
   8-Amino-7-oxononanoate + S-Adenosyl-L-methionine <=> S-Adenosyl-4-methylthio-2-oxobutanoate + 7,8-Diaminononanoate  (cytosol)
   Genes: g.216519.CDS.3703

3. dethiobiotin synthase (DBTS), EC 6.3.3.3
   ATP + CO2 + 7,8-Diaminononanoate => ADP + Dethiobiotin + 3 H+ + phosphate  (cytosol)
   Genes: g.216519.CDS.3316

4. Biotin synthase (BTS4), EC 2.8.1.6
   S-Adenosyl-L-methionine + Dethiobiotin + Sulfur => Biotin + 5-Deoxyadenosine + H+ + L-methionine  (cytosol)
   Genes: g.216519.CDS.3588

5. biotin-[acetyl-CoA-carboxylase] ligase, irreversible (BACCLi)
   Biotinyl-5-AMP + Diphosphate => ATP + Biotin + H+  (cytosol)
   Genes: g.216519.CDS.2919

6. biotin-carboxyl-carrier-protein:carbon-dioxide ligase (ADP-forming) (BTNCLi)
   Holocarboxylase (biotin covalent bound to Lys residue of apoC) + ATP + Bicarbonate => ADP + Carboxybiotin-carboxyl-carrier protein + H+ + phosphate  (cytosol)
   Genes: g.216519.CDS.3650 and unknown gene and g.216519.CDS.3809 and g.216519.CDS.2919